One subsystem of platelet (rlecover007/CHEME7700_FinalProject), a genome-scale metabolic model of Homo sapiens: 6 reactions and 2 genes.

1. L-gulonate 3-dehydrogenase, EC 1.1.1.45
   L-Gulonate + NAD+ <-> 3-Dehydro-L-gulonate + H+ + NADH  (cytoplasm)

2. dehydro-L-gulonate decarboxylase, EC 4.1.1.34
   3-Dehydro-L-gulonate + H+ <-> CO2 + L-Xylulose  (cytoplasm)

3. xylulose reductase, EC 1.1.1.10
   H+ + NADPH + L-Xylulose <-> NADP+ + Xylitol  (cytoplasm)
   Genes: DCXR

4. xylitol dehydrogenase (D-xyulose-forming)
   NAD+ + Xylitol <-> H+ + NADH + D-Xylulose  (cytoplasm)

5. xylulokinase, EC 2.7.1.17
   ATP + D-Xylulose -> ADP + H+ + D-Xylulose 5-phosphate  (cytoplasm)
   Genes: XYLB

6. gulonate dehydrogenase, endoplasmic reticulum, EC 1.1.1.19, 1.1.1.2
   D-Glucuronate + H+ + NADPH <-> L-Gulonate + NADP+  (endoplasmic_reticulum)

Subsystem: Pentose and Glucuronate Interconversions